Pentose and glucuronate interconversions in Salmonella enterica subsp enterica serovar Dublin str 3246
Subsystem of AGORA2 Salmonella enterica subsp enterica serovar Dublin str 3246, a genome-scale metabolic model of Salmonella enterica subsp enterica serovar Dublin str 3246, version 2.01. It holds 16 reactions and 17 genes.

- D-ribulose 5-phosphate(2-) <-> D-Arabinose 5-phosphate in the cytosol. arabinose-5-phosphate isomerase (EC 5.3.1.13), encoded by SD3246_RS23335. MetaNetX MNXR300.
- D-Altronate -> 2-Dehydro-3-deoxy-D-gluconate + H2O in the cytosol. altronate hydrolase (EC 4.2.1.7), encoded by SD3246_RS11030. MetaNetX MNXR686.
- 2-Dehydro-3-deoxy-D-gluconate + ATP -> 2-Dehydro-3-deoxy-D-gluconate 6-phosphate + ADP + H+ in the cytosol. 2-dehydro-3-deoxygluconokinase (EC 2.7.1.178, 2.7.1.45), encoded by SD3246_RS24730.
- L-arabinose <-> L-Ribulose in the cytosol. L-arabinose isomerase (EC 5.3.1.4), encoded by SD3246_RS08290. MetaNetX MNXR5440.
- D-glucuronate <-> D-Fructuronate in the cytosol. glucuronate isomerase (D-glucuronate) (EC 5.3.1.12), encoded by SD3246_RS22505. MetaNetX MNXR2849.
- D-Mannonate + NAD+ <-> D-Fructuronate + H+ + NADH in the cytosol. Mannonate oxidoreductase (EC 1.1.1.57), encoded by SD3246_RS22250 or SD3246_RS22500. MetaNetX MNXR3421.
- D-Galacturonate <-> D-Tagaturonate in the cytosol. glucuronate isomerase (D-galacturonate) (EC 5.3.1.12), encoded by SD3246_RS22505. MetaNetX MNXR84894.
- 3-keto-L-gulonate-6-phosphate + H+ -> CO2 + L-Xylulose 5-phosphate in the cytosol. 3-keto-L-gulonate 6-phosphate decarboxylase (EC 4.1.1.85), encoded by SD3246_RS28145. MetaNetX MNXR3177.
- L-Ribulose 5-phosphate <-> L-Xylulose 5-phosphate in the cytosol. L-ribulose-5-phosphate 3-epimerase (EC 5.1.3.22, 5.-.-.-), encoded by 909945.3.3755_38.peg or 909945.3.4363_38.peg or 909945.3.4648_37.peg. MetaNetX MNXR5347.
- H+ + (R)-lactaldehyde + NADPH <-> (R)-propane-1,2-diol + NADP+ in the cytosol. Lacaldehyde reductase (R-propane-1,2-diol forming), NADPH (EC 1.1.1.21), encoded by SD3246_RS17835. MetaNetX MNXR15079.
- D-Mannonate -> 2-Dehydro-3-deoxy-D-gluconate + H2O in the cytosol. D-mannonate hydrolyase (EC 4.2.1.8), encoded by SD3246_RS22495. MetaNetX MNXR3617.
- L-Ribulose 5-phosphate <-> D-xylulose 5-phosphate(2-) in the cytosol. L-ribulose-phosphate 4-epimerase (EC 5.1.3.4), encoded by SD3246_RS08285. MetaNetX MNXR4588.
- ATP + L-xylulose <-> ADP + H+ + L-Xylulose 1-phosphate in the cytosol. Rhamnulokinase (EC 2.7.1.5), encoded by SD3246_RS26660. MetaNetX MNXR73818.
- aldehydo-D-xylose <-> D-xylulose in the cytosol. xylose isomerase (EC 5.3.1.5), encoded by SD3246_RS24960. MetaNetX MNXR93714.
- 3-dehydro-L-gulonate + NADP+ <-> (4R,5S)-4,5,6-trihydroxy-2,3-dioxohexanoate + H+ + NADPH in the cytosol. 3-Dehydro-L-gulonate:NAD+ 2-oxidoreductase (EC 1.1.1.130), encoded by SD3246_RS24995. MetaNetX MNXR5409.
- (4R,5S)-4,5,6-trihydroxy-2,3-dioxohexanoate + H+ + NADH -> 3-dehydro-L-gulonate + NAD+ in the cytosol. 2,3 dioxo-L-gulonate reductase (EC 1.1.1.-), encoded by SD3246_RS24995. MetaNetX MNXR1722.